# Two-component system - Enterobacter hormaechei CAV1176
KEGG pathway ehm02020
Organism: Enterobacter hormaechei CAV1176 (Prokaryotes > Bacteria > Enterobacteria > Enterobacter)
Derived from the reference map by orthology, which does not show that the pathway is active here.
Class: Environmental Information Processing > Signal transduction

[Interactions and regulation (reference wiring, genes placed by orthology)]
* Key: -> activation, -| inhibition, => induced expression, =| repressed expression, --- binding, -+- dissociation, ..> indirect effect, -/- lost interaction, ... state change.
* Orthophosphate is linked to phoR (relation type not given)
* phoR -> AB284_20245 [phoB] (phosphorylation)
* Magnesium cation is linked to AB284_16540 [phoQ] (relation type not given)
* AB284_16540 [phoQ] -> AB284_16535 [phoP] (phosphorylation)
* Polymyxin B is linked to AB284_16540 [phoQ] (relation type not given)
* Potassium cation is linked to envZ (relation type not given)
* envZ -> ompR (phosphorylation)
* ompR => AB284_10280 [ompC]; AB284_17390 [ompF]
* AB284_15270 [rstB] -> AB284_15250 [rstA] (phosphorylation)
* cpxA -> AB284_04725 [cpxR] (phosphorylation)
* AB284_04725 [cpxR] => AB284_20920 [degP]; AB284_05770 [mzrA]
* AB284_05770 [mzrA] -> envZ
* Fe3+ is linked to AB284_05420 [basS] (relation type not given)
* AB284_05420 [basS] -> AB284_05425 [basR] (phosphorylation)
* AB284_05425 [basR] => AB284_03390 [arnB]
* Copper is linked to AB284_03300 [cusS] (relation type not given)
* AB284_03300 [cusS] -> AB284_03305 [cusR] (phosphorylation)
* AB284_03305 [cusR] => AB284_03315 [cusC]/AB284_18990 [cusC]; AB284_03320 [cusF]/AB284_18995 [cusF]; AB284_03325 [cusB]/AB284_18985 [cusB]; AB284_03330 [cusA]/AB284_18980 [cusA]
* AB284_10810 [baeS] -> AB284_10805 [baeR] (phosphorylation)
* AB284_10805 [baeR] => AB284_10815 [mdtD]; AB284_09470 [acrD]
* AB284_10805 [baeR] =| AB284_10830 [mdtA]; AB284_10825 [mdtB]; AB284_10820 [mdtC]
* L-Noradrenaline/L-Adrenaline -> AB284_06395 [qseC]
* AB284_06395 [qseC] -> AB284_06400 [qseB] (phosphorylation)
* AB284_06400 [qseB] => AB284_11470 [fliC]; fliA; AB284_11970 [motA]; AB284_11960 [flhD]; AB284_11965 [flhC]
* Potassium cation -> AB284_18690 [kdpD]
* AB284_18690 [kdpD] -> AB284_18695 [kdpE] (phosphorylation)
* L-Noradrenaline/L-Adrenaline is linked to AB284_06395 [qseC] (relation type not given)

[Genes]
* phoR (AB284_20240): phosphate regulon sensor protein [K07636; EC 2.7.13.3]
* AB284_20245: transcriptional regulator PhoB [K07657]
* AB284_02570: phosphate ABC transporter substrate-binding protein [K02040]
* AB284_16540: sensor protein PhoQ [K07637; EC 2.7.13.3]
* AB284_16535: transcriptional regulator [K07660]
* envZ (AB284_03835): osmolarity sensor protein [K07638; EC 2.7.13.3]
* ompR (AB284_03830): osmolarity response regulator [K07659]
* AB284_10280: membrane protein [K09475]
* AB284_17390: porin [K09476]
* cpxA (AB284_04720): two-component sensor protein [K07640; EC 2.7.13.3]
* AB284_04725: transcriptional regulator [K07662]
* AB284_05770: EnvZ/OmpR regulon moderator [K25864]
* AB284_15270: sensor protein RstB [K07639; EC 2.7.13.3]
* AB284_15250: transcriptional regulator [K07661]
* AB284_20920: serine endoprotease [K04771; EC 3.4.21.107]
* AB284_10810: histidine kinase [K07642; EC 2.7.13.3]
* AB284_10805: transcriptional regulator [K07664]
* AB284_10830: multidrug transporter [K07799]
* AB284_10825: multidrug transporter [K07788]
* AB284_10820: multidrug transporter [K07789]
* AB284_10815: transporter [K18326]
* AB284_09470: multidrug transporter [K18324]
* AB284_05420: sensor protein BasS/PmrB [K07643; EC 2.7.13.3]
* AB284_05425: XRE family transcriptional regulator [K07771]
* AB284_03390: UDP-4-amino-4-deoxy-L-arabinose-oxoglutarate aminotransferase [K07806; EC 2.6.1.87]
* AB284_03300: histidine kinase [K07644; EC 2.7.13.3]
* AB284_03305: transcriptional regulator [K07665]
* AB284_03315: membrane protein [K07796]
* AB284_18990: heavy metal RND transporter [K07796]
* AB284_03320: copper ABC transporter substrate-binding protein [K07810]
* AB284_18995: copper-binding protein [K07810]
* AB284_03325: copper resistance protein [K07798]
* AB284_18985: cobalt transporter [K07798]
* AB284_03330: cation transporter [K07787]
* AB284_18980: cation transporter [K07787]
* AB284_06395: sensor protein QseC [K07645; EC 2.7.13.3]
* AB284_06400: transcriptional regulator [K07666]
* AB284_11960: transcriptional regulator [K02403]
* AB284_11965: transcriptional regulator [K02402]
* AB284_11470: flagellin [K02406]
* fliA (AB284_11475): flagellar biosynthesis sigma factor [K02405]
* AB284_11970: flagellar motor protein MotA [K02556]
* AB284_18690: sensor protein KdpD [K07646; EC 2.7.13.3]
* AB284_18695: transcriptional regulator [K07667]
* AB284_18675: potassium-transporting ATPase subunit
* AB284_18680: potassium-transporting ATPase subunit
* AB284_18685: potassium-transporting ATPase subunit
